One subsystem of 1574624.5 (emmamglass/ProbioticsAndWomensHealth), a genome-scale metabolic model of Cutibacterium namnetense: 4 reactions and 8 genes.
The model file names no subsystems; reactions are grouped by the subsystem or pathway that their identifiers have in BiGG, VMH, KEGG or MetaCyc, so a group may be only a fragment of its pathway.
Identifiers like rru:Rru_A1687 are KEGG genes, often of other species, which seem to stand in for this genome's matching genes.

reaction | equation | compartment | EC | gene rule | PMID
Myo-Inositol-1(Or 4)-Monophosphatase | Inositol 3-phosphate + H2O -> Phosphate + L-Inositol | cytosol | 3.1.3.25 | rru:Rru_A1687 | -
myo-Inositol:NAD+ 2-oxidoreductase | L-Inositol + NAD <-> 2-Inosose + NADH + H+ | cytosol | 1.1.1.18 | msm:MSMEG_4650 or bst:GYO_3018 | -
Hexokinase | ATP + D-Glucose <-> ADP + H+ + D-glucose-6-phosphate | cytosol | 2.7.1.1, 2.7.1.2 | myl:C3E77_01360 or art:Arth_0580 or pac:PPA0722 or lim:L103DPR2_00083 | -
Dttp:Alpha-D-Glucose-1-Phosphate Thymidylyltransferase | Glucose-1-phosphate + TTP <-> PPi + dTDPglucose | cytosol | 2.7.7.24 | pad:TIIST44_04260 | -

Genes: msm:MSMEG_4650, bst:GYO_3018, rru:Rru_A1687, myl:C3E77_01360, art:Arth_0580, pac:PPA0722, lim:L103DPR2_00083, pad:TIIST44_04260

Subsystem: Streptomycin biosynthesis